Biosynthesis of secondary metabolites - Burkholderia arboris (part 2 of 3)
KEGG pathway bari01110
Organism: Burkholderia arboris (Prokaryotes > Bacteria > Betaproteobacteria > Burkholderia)
Projected from a reference pathway through KEGG orthologs, so not all of it need apply to this organism.

## C5 isoprenoid biosynthesis, non-mevalonate pathway (module M00096, partly present)
3. 2-C-Methyl-D-erythritol 4-phosphate <=> 4-(Cytidine 5'-diphospho)-2-C-methyl-D-erythritol. 2-C-Methyl-D-erythritol 4-phosphate + CTP <=> 4-(Cytidine 5'-diphospho)-2-C-methyl-D-erythritol + Diphosphate (R05633, EC 2.7.7.60). Catalysed by 2-C-methyl-D-erythritol 4-phosphate cytidylyltransferase: ispD (NLX30_11380).
4. 4-(Cytidine 5'-diphospho)-2-C-methyl-D-erythritol <=> 2-Phospho-4-(cytidine 5'-diphospho)-2-C-methyl-D-erythritol. 4-(Cytidine 5'-diphospho)-2-C-methyl-D-erythritol + ATP <=> 2-Phospho-4-(cytidine 5'-diphospho)-2-C-methyl-D-erythritol + ADP (R05634, EC 2.7.1.148). Catalysed by 4-diphosphocytidyl-2-C-methyl-D-erythritol kinase: ispE (NLX30_16205).
5. 2-Phospho-4-(cytidine 5'-diphospho)-2-C-methyl-D-erythritol <=> 2-C-Methyl-D-erythritol 2,4-cyclodiphosphate. 2-Phospho-4-(cytidine 5'-diphospho)-2-C-methyl-D-erythritol <=> 2-C-Methyl-D-erythritol 2,4-cyclodiphosphate + CMP (R05637, EC 4.6.1.12). Catalysed by 2-C-methyl-D-erythritol 2,4-cyclodiphosphate synthase: ispF (NLX30_11375).
6. 2-C-Methyl-D-erythritol 2,4-cyclodiphosphate <=> 1-Hydroxy-2-methyl-2-butenyl 4-diphosphate. 2-C-Methyl-D-erythritol 2,4-cyclodiphosphate + 2 Reduced ferredoxin <=> 1-Hydroxy-2-methyl-2-butenyl 4-diphosphate + H2O + 2 Oxidized ferredoxin (R08689, EC 1.17.7.1). Catalysed by (E)-4-hydroxy-3-methylbut-2-enyl-diphosphate synthase: ispG (NLX30_10695). Alternatively: 1-Hydroxy-2-methyl-2-butenyl 4-diphosphate + H2O + Oxidized flavodoxin <=> 2-C-Methyl-D-erythritol 2,4-cyclodiphosphate + Reduced flavodoxin (R10859, EC 1.17.7.3). Catalysed by (E)-4-hydroxy-3-methylbut-2-enyl-diphosphate synthase: ispG.
7. 1-Hydroxy-2-methyl-2-butenyl 4-diphosphate <=> Isopentenyl diphosphate. 1-Hydroxy-2-methyl-2-butenyl 4-diphosphate + 2 Reduced ferredoxin + 2 H+ <=> Isopentenyl diphosphate + 2 Oxidized ferredoxin + H2O (R05884, EC 1.17.7.4). Catalysed by 4-hydroxy-3-methylbut-2-en-1-yl diphosphate reductase: ispH (NLX30_14670), ispH (NLX30_23460).
8. Isopentenyl diphosphate <=> Dimethylallyl diphosphate. Reaction R01123. No gene is listed for this step.

## Lysine biosynthesis, DAP aminotransferase pathway, aspartate => lysine (module M00527, partly present)
1. L-Aspartate <=> 4-Phospho-L-aspartate. Reaction R00480 (NLX30_12100), as in step 1 of module M00018.
2. 4-Phospho-L-aspartate <=> L-Aspartate 4-semialdehyde. Reaction R02291 (asd), as in step 2 of module M00018.
3. L-Aspartate 4-semialdehyde <=> (2S,4S)-4-Hydroxy-2,3,4,5-tetrahydrodipicolinate. L-Aspartate 4-semialdehyde + Pyruvate <=> (2S,4S)-4-Hydroxy-2,3,4,5-tetrahydrodipicolinate + H2O (R10147, EC 4.3.3.7). Catalysed by 4-hydroxy-tetrahydrodipicolinate synthase: dapA (NLX30_12275), dapA (NLX30_16985), NLX30_23340, NLX30_28620, NLX30_29885, NLX30_35090, NLX30_35260.
4. (2S,4S)-4-Hydroxy-2,3,4,5-tetrahydrodipicolinate <=> 2,3,4,5-Tetrahydrodipicolinate. 2,3,4,5-Tetrahydrodipicolinate + NAD+ + H2O <=> (2S,4S)-4-Hydroxy-2,3,4,5-tetrahydrodipicolinate + NADH + H+ (R04198, EC 1.17.1.8). Catalysed by 4-hydroxy-tetrahydrodipicolinate reductase: dapB (NLX30_03115). Alternatively: 2,3,4,5-Tetrahydrodipicolinate + NADP+ + H2O <=> (2S,4S)-4-Hydroxy-2,3,4,5-tetrahydrodipicolinate + NADPH + H+ (R04199, EC 1.17.1.8). Catalysed by 4-hydroxy-tetrahydrodipicolinate reductase: dapB.
5. 2,3,4,5-Tetrahydrodipicolinate <=> LL-2,6-Diaminoheptanedioate. Reaction R07613. No gene is listed for this step.
6. LL-2,6-Diaminoheptanedioate <=> meso-2,6-Diaminoheptanedioate (R02735, EC 5.1.1.7). Catalysed by diaminopimelate epimerase: dapF (NLX30_17660), dapF (NLX30_23395).
7. meso-2,6-Diaminoheptanedioate <=> L-Lysine. meso-2,6-Diaminoheptanedioate <=> L-Lysine + CO2 (R00451, EC 4.1.1.20). Catalysed by diaminopimelate decarboxylase: lysA (NLX30_26970), NLX30_35915.

## Ornithine-ammonia cycle (module M00978, partly present)
1. Ammonia <=> L-Glutamine. ATP + L-Glutamate + Ammonia <=> ADP + Orthophosphate + L-Glutamine (R00253, EC 6.3.1.2). Catalysed by glutamine synthetase: glnA (NLX30_12550), NLX30_12640, NLX30_17200, NLX30_26820.
2. L-Glutamine <=> Carbamoyl phosphate. 2 ATP + L-Glutamine + HCO3- + H2O <=> 2 ADP + Orthophosphate + L-Glutamate + Carbamoyl phosphate (R00575, EC 6.3.5.5). Catalysed by carbamoyl-phosphate synthase large subunit: carB (NLX30_06665); carbamoyl-phosphate synthase small subunit: carA (NLX30_06655).
3. Carbamoyl phosphate <=> L-Citrulline. Carbamoyl phosphate + L-Ornithine <=> Orthophosphate + L-Citrulline (R01398, EC 2.1.3.3). Catalysed by ornithine carbamoyltransferase: argF (NLX30_14955).
4. L-Citrulline <=> N-(L-Arginino)succinate. ATP + L-Citrulline + L-Aspartate <=> AMP + Diphosphate + N-(L-Arginino)succinate (R01954, EC 6.3.4.5). Catalysed by argininosuccinate synthase: argG (NLX30_18995).
5. N-(L-Arginino)succinate <=> L-Arginine. N-(L-Arginino)succinate <=> Fumarate + L-Arginine (R01086, EC 4.3.2.1). Catalysed by argininosuccinate lyase: argH (NLX30_14305), argH (NLX30_36520).
6. L-Arginine <=> CO2 + Ammonia. Reaction R13308. No gene is listed for this step.

## C10-C20 isoprenoid biosynthesis, bacteria (module M00364, partly present)
1. Dimethylallyl diphosphate + Isopentenyl diphosphate <=> Geranyl diphosphate. Dimethylallyl diphosphate + Isopentenyl diphosphate <=> Diphosphate + Geranyl diphosphate (R01658, EC 2.5.1.1). Catalysed by farnesyl diphosphate synthase: NLX30_33920.
2. Geranyl diphosphate + Isopentenyl diphosphate <=> trans,trans-Farnesyl diphosphate. Geranyl diphosphate + Isopentenyl diphosphate <=> Diphosphate + trans,trans-Farnesyl diphosphate (R02003, EC 2.5.1.10). Catalysed by farnesyl diphosphate synthase: NLX30_33920.
3. trans,trans-Farnesyl diphosphate + Isopentenyl diphosphate <=> Geranylgeranyl diphosphate. Reaction R02061. No gene is listed for this step.

## Aerobactin biosynthesis, lysine => aerobactin (module M00918, partly present)
1. L-Lysine <=> N6-Hydroxy-L-lysine. L-Lysine + Oxygen + NADPH + H+ <=> N6-Hydroxy-L-lysine + NADP+ + H2O (R00448, EC 1.14.13.59). Catalysed by lysine N6-hydroxylase: NLX30_34745.
2. N6-Hydroxy-L-lysine <=> N6-Acetyl-N6-hydroxy-L-lysine. Acetyl-CoA + N6-Hydroxy-L-lysine <=> CoA + N6-Acetyl-N6-hydroxy-L-lysine (R03168, EC 2.3.1.102). Catalysed by acetyl CoA:N6-hydroxylysine acetyl transferase: NLX30_09535, NLX30_09555.
3. N6-Acetyl-N6-hydroxy-L-lysine + Citrate <=> N2-Citryl-N6-acetyl-N6-hydroxy-L-lysine. Reaction R10090. No gene is listed for this step.
4. N2-Citryl-N6-acetyl-N6-hydroxy-L-lysine <=> Aerobactin. Reaction R10091. No gene is listed for this step.

## Further reactions
* trans,trans-Farnesyl diphosphate <=> Presqualene diphosphate. 2 trans,trans-Farnesyl diphosphate <=> Diphosphate + Presqualene diphosphate (R00702, EC 2.5.1.21). Catalysed by farnesyl-diphosphate farnesyltransferase: NLX30_31615.
* Presqualene diphosphate <=> Squalene. Presqualene diphosphate + NADPH + H+ <=> Diphosphate + Squalene + NADP+ (R02872, EC 2.5.1.21). Catalysed by farnesyl-diphosphate farnesyltransferase: NLX30_31615.
* 3-Oxo-OPC8-CoA <=> OPC6-CoA. OPC6-CoA + Acetyl-CoA <=> CoA + 3-Oxo-OPC8-CoA (R07891, EC 2.3.1.16). Catalysed by acetyl-CoA acyltransferase: NLX30_11170, NLX30_30075, NLX30_30105, NLX30_15780.
* 3-Oxo-OPC6-CoA <=> OPC4-CoA. OPC4-CoA + Acetyl-CoA <=> CoA + 3-Oxo-OPC6-CoA (R07895, EC 2.3.1.16). Catalysed by acetyl-CoA acyltransferase: NLX30_11170, NLX30_30075, NLX30_30105, NLX30_15780.
* 3-Oxo-OPC4-CoA <=> (+)-7-Isojasmonic acid CoA. (+)-7-Isojasmonic acid CoA + Acetyl-CoA <=> CoA + 3-Oxo-OPC4-CoA (R07899, EC 2.3.1.16). Catalysed by acetyl-CoA acyltransferase: NLX30_11170, NLX30_30075, NLX30_30105, NLX30_15780.
* Acetyl-CoA <=> Acetoacetyl-CoA. 2 Acetyl-CoA <=> CoA + Acetoacetyl-CoA (R00238, EC 2.3.1.16, 2.3.1.9). Catalysed by acetyl-CoA C-acetyltransferase: NLX30_10580, NLX30_11170, NLX30_16060, NLX30_30075, NLX30_30105, NLX30_34325, NLX30_37210, NLX30_39010; acetyl-CoA acyltransferase: NLX30_11170, NLX30_30075, NLX30_30105, NLX30_15780.
* (S)-3-Hydroxy-3-methylglutaryl-CoA <=> (R)-Mevalonate. (R)-Mevalonate + CoA + 2 NAD+ <=> (S)-3-Hydroxy-3-methylglutaryl-CoA + 2 NADH + 2 H+ (R02081, EC 1.1.1.88). Catalysed by hydroxymethylglutaryl-CoA reductase: NLX30_20245.
* trans-Anhydromevalonate 5-phosphate <=> Isopentenyl phosphate. trans-Anhydromevalonate 5-phosphate <=> Isopentenyl phosphate + CO2 (R12895, EC 4.1.1.126). Catalysed by flavin prenyltransferase: NLX30_02365, NLX30_25925.
* Chorismate <=> Isochorismate (R01717, EC 5.4.4.2). Catalysed by salicylate biosynthesis isochorismate synthase: NLX30_26080.
* Demethylmenaquinol <=> Menaquinol. Demethylmenaquinol + S-Adenosyl-L-methionine <=> Menaquinol + S-Adenosyl-L-homocysteine (R09736, EC 2.1.1.163). Catalysed by demethylmenaquinone methyltransferase / 2-methoxy-6-polyprenyl-1,4-benzoquinol methylase: ubiE.
* D-Fructose 6-phosphate <=> D-Mannose 6-phosphate. D-Mannose 6-phosphate <=> D-Fructose 6-phosphate (R00772, EC 5.3.1.8). Catalysed by mannose-1-phosphate guanylyltransferase / mannose-6-phosphate isomerase: NLX30_03735, NLX30_18405, NLX30_31900.
* D-Mannose 6-phosphate <=> D-Mannose 1-phosphate (R01818, EC 5.4.2.8). Catalysed by phosphomannomutase / phosphoglucomutase: NLX30_04395.
* D-Mannose 1-phosphate <=> GDP-mannose. GTP + D-Mannose 1-phosphate <=> Diphosphate + GDP-mannose (R00885, EC 2.7.7.13). Catalysed by mannose-1-phosphate guanylyltransferase / mannose-6-phosphate isomerase: NLX30_03735, NLX30_18405, NLX30_31900.
* L-Galactose <=> L-Galactono-1,4-lactone. L-Galactose + NAD+ <=> L-Galactono-1,4-lactone + NADH + H+ (R07675, EC 1.1.1.122). Catalysed by D-threo-aldose 1-dehydrogenase: NLX30_35565, NLX30_35580.
* Tetracycline <=> Chlortetracycline. Tetracycline + FADH2 + Cl- + Oxygen + H+ <=> Chlortetracycline + FAD + 2 H2O (R11478, EC 1.14.19.49). Catalysed by tetracycline 7-halogenase / FADH2 O2-dependent halogenase: NLX30_39210.
* Uroporphyrinogen III <=> Precorrin 2. 2 S-Adenosyl-L-methionine + Uroporphyrinogen III <=> 2 S-Adenosyl-L-homocysteine + Precorrin 2 (R03194, EC 2.1.1.107). Catalysed by uroporphyrin-III C-methyltransferase: cobA (NLX30_09595), cobA (NLX30_14530), cobA (NLX30_29700); uroporphyrinogen III methyltransferase / synthase: hemDX.
* Anthraniloyl-CoA <=> 2-Methylquinolin-4-ol. Anthraniloyl-CoA + 2 Malonyl-CoA <=> 2-Methylquinolin-4-ol + 3 CO2 + 3 CoA (R12049, EC 2.3.1.-). Catalysed by acyl carrier protein: acpP (NLX30_05725), NLX30_15995.
* Indoleglycerol phosphate <=> Indole. Indoleglycerol phosphate <=> Indole + D-Glyceraldehyde 3-phosphate (R02340, EC 4.2.1.20). Catalysed by tryptophan synthase alpha chain: trpA; tryptophan synthase beta chain: trpB.
* L-Methionine <=> S-Adenosyl-L-methionine. Orthophosphate + Diphosphate + S-Adenosyl-L-methionine <=> ATP + L-Methionine + H2O (R00177, EC 2.5.1.6). Catalysed by S-adenosylmethionine synthetase: metK (NLX30_17640).
* L-4-Hydroxyphenylglycine + L-Arginine + L-Serine <=> Nocardicin G. 5 ATP + 3 L-4-Hydroxyphenylglycine + L-Arginine + L-Serine + H2O <=> 5 AMP + 5 Diphosphate + Nocardicin G + L-4-Hydroxyphenylglycyl-L-arginine (R10880). Catalysed by MbtH protein: NLX30_09490, NLX30_37780.
* Phosphoenolpyruvate <=> 3-Phosphonopyruvate (R00661, EC 5.4.2.9). Catalysed by phosphoenolpyruvate phosphomutase: aepX (NLX30_32410).
* 3-Phosphonopyruvate <=> Phosphonoacetaldehyde. 3-Phosphonopyruvate <=> Phosphonoacetaldehyde + CO2 (R04053, EC 4.1.1.82). Catalysed by phosphonopyruvate decarboxylase: aepY (NLX30_32415).
* L-Serine <=> O-Acetyl-L-serine. L-Serine + Acetyl-CoA <=> O-Acetyl-L-serine + CoA (R00586, EC 2.3.1.30). Catalysed by serine O-acetyltransferase: cysE (NLX30_12145), NLX30_20200, NLX30_22575.
* Prephenate <=> L-Arogenate. Oxaloacetate + L-Arogenate <=> L-Aspartate + Prephenate (R01731, EC 2.6.1.57). Catalysed by aromatic-amino-acid transaminase: NLX30_12980, NLX30_31165.
* L-Arogenate <=> L-Phenylalanine. L-Arogenate <=> L-Phenylalanine + H2O + CO2 (R00691, EC 4.2.1.51, 4.2.1.91). Catalysed by cyclohexadienyl dehydratase: NLX30_00545; chorismate mutase / prephenate dehydratase: pheA.
* 3-Dehydroshikimate <=> 3,4-Dihydroxybenzoate. 3-Dehydroshikimate <=> 3,4-Dihydroxybenzoate + H2O (R01627, EC 4.2.1.118). Catalysed by 3-dehydroshikimate dehydratase: NLX30_24595.
* L-Glutamate + L-Cysteine => gamma-L-Glutamyl-L-cysteine. ATP + L-Glutamate + L-Cysteine <=> ADP + Orthophosphate + gamma-L-Glutamyl-L-cysteine (R00894, EC 6.3.2.2). Catalysed by glutamate---cysteine ligase: gshA (NLX30_16545), gshA (NLX30_18025), gshA (NLX30_22385).
* L-Histidine => Hercynine. L-Histidine + 3 S-Adenosyl-L-methionine + H+ <=> Hercynine + 3 S-Adenosyl-L-homocysteine (R01169, EC 2.1.1.44). Catalysed by L-histidine Nalpha-methyltransferase: egtD (NLX30_00140).
* trans,trans-Farnesyl diphosphate <=> di-trans,poly-cis-Undecaprenyl diphosphate. trans,trans-Farnesyl diphosphate + 8 Isopentenyl diphosphate <=> di-trans,poly-cis-Undecaprenyl diphosphate + 8 Diphosphate (R06447, EC 2.5.1.31). Catalysed by undecaprenyl diphosphate synthase: uppS (NLX30_11750).
* trans,trans-Farnesyl diphosphate <=> all-trans-Octaprenyl diphosphate. trans,trans-Farnesyl diphosphate + 5 Isopentenyl diphosphate <=> all-trans-Octaprenyl diphosphate + 5 Diphosphate (R09248, EC 2.5.1.90). Catalysed by octaprenyl-diphosphate synthase: NLX30_02760.
* S-Farnesyl protein <=> Protein C-terminal S-farnesyl-L-cysteine. S-Farnesyl protein + H2O <=> Protein C-terminal S-farnesyl-L-cysteine + Peptide (R09845, EC 3.4.24.84). Catalysed by STE24 endopeptidase: NLX30_05485.
* Acyl-carrier protein + Malonyl-CoA <=> Malonyl-[acyl-carrier protein]. Malonyl-CoA + Acyl-carrier protein <=> CoA + Malonyl-[acyl-carrier protein] (R01626, EC 2.3.1.39). Catalysed by [acyl-carrier-protein] S-malonyltransferase: fabD (NLX30_05715), NLX30_06585.
* Acetyl-CoA <=> Malonyl-CoA. ATP + Acetyl-CoA + HCO3- <=> ADP + Orthophosphate + Malonyl-CoA (R00742, EC 6.4.1.2). Catalysed by acetyl-CoA carboxylase, biotin carboxylase subunit: accC (NLX30_02875), NLX30_16910; acetyl-CoA carboxylase carboxyl transferase subunit alpha: NLX30_12110; acetyl-CoA carboxylase carboxyl transferase subunit beta: accD (NLX30_33445); acetyl-CoA carboxylase biotin carboxyl carrier protein: accB (NLX30_02880), NLX30_16905.
* Acetaldehyde <=> Acetate. Acetaldehyde + NAD+ + H2O <=> Acetate + NADH + H+ (R00710, EC 1.2.1.3). Catalysed by aldehyde dehydrogenase (NAD+): NLX30_10330, NLX30_14250, NLX30_35435, NLX30_37175, NLX30_37305, NLX30_37470.
* Acetate <=> Acetyl-CoA. ATP + Acetate + CoA <=> AMP + Diphosphate + Acetyl-CoA (R00235, EC 6.2.1.1). Catalysed by acetyl-CoA synthetase: NLX30_06790, acs (NLX30_12885), NLX30_26350, NLX30_34335, NLX30_37205.
* Propanoyl-CoA + Acetyl-CoA <=> 2-Methylacetoacetyl-CoA. Propanoyl-CoA + Acetyl-CoA <=> CoA + 2-Methylacetoacetyl-CoA (R00927, EC 2.3.1.16). Catalysed by acetyl-CoA acyltransferase: NLX30_11170, NLX30_30075, NLX30_30105, NLX30_15780.
* cis-beta-D-Glucosyl-2-hydroxycinnamate <=> cis-2-Hydroxycinnamate. cis-beta-D-Glucosyl-2-hydroxycinnamate + H2O <=> cis-2-Hydroxycinnamate + D-Glucose (R04998, EC 3.2.1.21). Catalysed by beta-glucosidase: NLX30_31980.
* Acetaldehyde <=> Acetate. Acetaldehyde + NADP+ + H2O <=> Acetate + NADPH + H+ (R00711, EC 1.2.1.-). Catalysed by aldehyde dehydrogenase: NLX30_00660.
* Malonyl-CoA <=> Dodecanoyl-[acyl-carrier protein]. Malonyl-CoA + Acetyl-CoA <=> Dodecanoyl-[acyl-carrier protein] (R11671). Catalysed by 3-oxoacyl-[acyl-carrier protein] reductase: fabG (NLX30_05720), NLX30_07640, NLX30_13410, NLX30_14055, NLX30_14255, fabG (NLX30_15990), NLX30_19575, NLX30_27375, fabG (NLX30_37215); [acyl-carrier-protein] S-malonyltransferase: fabD, NLX30_06585.
* Pyruvate <=> Phosphoenolpyruvate. ATP + Pyruvate + H2O <=> AMP + Phosphoenolpyruvate + Orthophosphate (R00199, EC 2.7.9.2). Catalysed by pyruvate, water dikinase: ppsA (NLX30_11680).
* Pyruvate <=> Phosphoenolpyruvate. ATP + Pyruvate <=> ADP + Phosphoenolpyruvate (R00200, EC 2.7.1.40). Catalysed by pyruvate kinase: pyk (NLX30_15325).
* Pyruvate <=> Acetyl-CoA. Pyruvate + CoA + NAD+ <=> Acetyl-CoA + CO2 + NADH + H+ (R00209, EC 1.2.1.104). Catalysed by pyruvate dehydrogenase E1 component: aceE (NLX30_12490), mdeB (NLX30_21230), aceE (NLX30_27745), mdeB (NLX30_28690); dihydrolipoyl dehydrogenase: lpdA; pyruvate dehydrogenase E2 component (dihydrolipoyllysine-residue acetyltransferase): NLX30_10825, aceF (NLX30_12485), aceF (NLX30_28695).
* Oxaloacetate <=> Phosphoenolpyruvate. GTP + Oxaloacetate <=> GDP + Phosphoenolpyruvate + CO2 (R00431, EC 4.1.1.32). Catalysed by phosphoenolpyruvate carboxykinase (GTP): NLX30_30395.
* Oxaloacetate <=> Phosphoenolpyruvate. ITP + Oxaloacetate <=> IDP + Phosphoenolpyruvate + CO2 (R00726, EC 4.1.1.32). Catalysed by phosphoenolpyruvate carboxykinase (GTP): NLX30_30395.
* 4-Coumarate <=> 4-Hydroxystyrene. 4-Coumarate <=> 4-Hydroxystyrene + CO2 (R02952, EC 4.1.1.102). Catalysed by flavin prenyltransferase: NLX30_02365, NLX30_25925.
* Feruloyl-CoA <=> 4-Hydroxy-3-methoxyphenyl-beta-hydroxypropanoyl-CoA. Feruloyl-CoA + H2O <=> 4-Hydroxy-3-methoxyphenyl-beta-hydroxypropanoyl-CoA (R05772, EC 4.1.2.61). Catalysed by feruloyl-CoA hydratase/lyase: NLX30_23165.
* 4-Hydroxy-3-methoxyphenyl-beta-hydroxypropanoyl-CoA <=> 4-Hydroxy-3-methoxy-benzaldehyde. 4-Hydroxy-3-methoxyphenyl-beta-hydroxypropanoyl-CoA <=> 4-Hydroxy-3-methoxy-benzaldehyde + Acetyl-CoA (R05773, EC 4.1.2.61). Catalysed by feruloyl-CoA hydratase/lyase: NLX30_23165.
* Sinapyl alcohol <=> Syringyl lignin (R03919, EC 1.11.1.21). Catalysed by catalase-peroxidase: katG (NLX30_03505).
* Dopamine <=> 3,4-Dihydroxyphenylacetaldehyde. Dopamine + H2O + Oxygen <=> 3,4-Dihydroxyphenylacetaldehyde + Ammonia + Hydrogen peroxide (R04300, EC 1.4.3.4). Catalysed by monoamine oxidase: NLX30_22120, NLX30_22175.
* L-Tyrosine <=> 3-(4-Hydroxyphenyl)pyruvate. L-Tyrosine + 2-Oxoglutarate <=> 3-(4-Hydroxyphenyl)pyruvate + L-Glutamate (R00734, EC 2.6.1.57, 2.6.1.9). Catalysed by histidinol-phosphate aminotransferase: hisC, NLX30_35820; aromatic-amino-acid transaminase: NLX30_12980, NLX30_31165.
* Coniferyl alcohol <=> Guaiacyl lignin (R02596, EC 1.11.1.21). Catalysed by catalase-peroxidase: katG.
* 4-Coumaryl alcohol <=> p-Hydroxyphenyl lignin (R04007, EC 1.11.1.21). Catalysed by catalase-peroxidase: katG.
* Dimethylallyl diphosphate <=> tRNA containing 6-isopentenyladenosine. Dimethylallyl diphosphate + tRNA adenine <=> Diphosphate + tRNA containing 6-isopentenyladenosine (R01122, EC 2.5.1.75). Catalysed by tRNA dimethylallyltransferase: miaA (NLX30_03710).
* Dimethylallyl diphosphate <=> 1-Hydroxy-2-methyl-2-butenyl 4-diphosphate. Dimethylallyl diphosphate + 2 Oxidized ferredoxin + H2O <=> 1-Hydroxy-2-methyl-2-butenyl 4-diphosphate + 2 Reduced ferredoxin + 2 H+ (R08210, EC 1.17.7.4). Catalysed by 4-hydroxy-3-methylbut-2-en-1-yl diphosphate reductase: ispH.
* Menaquinone <=> Menaquinol. Menaquinone + H+ + NADH <=> Menaquinol + NAD+ (R02964, EC 1.6.5.2). Catalysed by NAD(P)H dehydrogenase (quinone): NLX30_03360, NLX30_18645, NLX30_38625; NAD(P)H dehydrogenase (quinone): NLX30_01360, wrbA (NLX30_07830), NLX30_30545, wrbA (NLX30_35200).
* Isochorismate <=> Salicylate. Isochorismate <=> Salicylate + Pyruvate (R06602, EC 4.2.99.21). Catalysed by isochorismate pyruvate lyase: NLX30_26085.
* Phylloquinol <=> Phylloquinone. Phylloquinone + NADH + H+ <=> Phylloquinol + NAD+ (R03816, EC 1.6.5.2). Catalysed by NAD(P)H dehydrogenase (quinone): NLX30_03360, NLX30_18645, NLX30_38625; NAD(P)H dehydrogenase (quinone): NLX30_01360, wrbA, NLX30_30545.
* Diacetyl <=> (S)-Acetoin. Diacetyl + NADH + H+ <=> (S)-Acetoin + NAD+ (R09078, EC 1.1.1.304). Catalysed by meso-butanediol dehydrogenase / (S,S)-butanediol dehydrogenase / diacetyl reductase: NLX30_10840.
* L-Valine <=> 3-Methyl-2-oxobutanoic acid. L-Valine + Pyruvate <=> 3-Methyl-2-oxobutanoic acid + L-Alanine (R01215, EC 2.6.1.66). Catalysed by alanine-synthesizing transaminase: NLX30_10915.
* 2-Oxoglutarate <=> Succinyl-CoA. 2-Oxoglutarate + CoA + NAD+ <=> Succinyl-CoA + CO2 + NADH + H+ (R08549, EC 1.2.1.105). Catalysed by 2-oxoglutarate dehydrogenase E1 component: NLX30_08085; dihydrolipoyl dehydrogenase: lpdA; 2-oxoglutarate dehydrogenase E2 component (dihydrolipoamide succinyltransferase): odhB (NLX30_08090).
* L-Glutamate <=> 2-Oxoglutarate. 2 L-Glutamate + NADP+ <=> L-Glutamine + 2-Oxoglutarate + NADPH + H+ (R00114, EC 1.4.1.13). Catalysed by glutamate synthase (NADPH) large chain: NLX30_01850; glutamate synthase (NADPH) small chain: NLX30_01855.
* L-Glutamate <=> L-Glutamyl 5-phosphate. ATP + L-Glutamate <=> ADP + L-Glutamyl 5-phosphate (R00239, EC 2.7.2.11). Catalysed by glutamate 5-kinase: proB (NLX30_02780).
* L-Glutamate <=> N-Acetyl-L-glutamate. Acetyl-CoA + L-Glutamate <=> CoA + N-Acetyl-L-glutamate (R00259, EC 2.3.1.1). Catalysed by glutamate N-acetyltransferase / amino-acid N-acetyltransferase: argJ (NLX30_02705); amino-acid N-acetyltransferase: argA (NLX30_12585).
* N-Acetyl-L-glutamate <=> N-Acetyl-L-glutamate 5-phosphate. ATP + N-Acetyl-L-glutamate <=> ADP + N-Acetyl-L-glutamate 5-phosphate (R02649, EC 2.7.2.8). Catalysed by acetylglutamate kinase: argB (NLX30_17720), NLX30_20180.
* L-Glutamate + L-Aspartate 4-semialdehyde <=> 2-Oxoglutarate + L-2,4-Diaminobutanoate (R06977, EC 2.6.1.76). Catalysed by diaminobutyrate-2-oxoglutarate transaminase: NLX30_37065.
* Uroporphyrinogen I <=> Coproporphyrinogen I. Uroporphyrinogen I <=> Coproporphyrinogen I + 4 CO2 (R04972, EC 4.1.1.37). Catalysed by uroporphyrinogen decarboxylase: hemE.
* Protoporphyrin <=> Magnesium protoporphyrin. ATP + Protoporphyrin + Magnesium cation + H2O <=> ADP + Orthophosphate + Magnesium protoporphyrin + 2 H+ (R03877, EC 6.6.1.1). Catalysed by magnesium chelatase subunit I: NLX30_09615.
* Heme <=> Heme O. Heme + H2O + trans,trans-Farnesyl diphosphate <=> Heme O + Diphosphate (R07411, EC 2.5.1.141). Catalysed by heme o synthase: cyoE (NLX30_16410).
* Heme O <=> Heme A. Heme O + H2O + 2 Acceptor <=> Heme A + 2 Reduced acceptor (R07412, EC 1.17.99.9). Catalysed by heme a synthase: NLX30_16415.
* Heme <=> Biliverdin-IX-delta. Heme + 3 Reduced acceptor + 3 Oxygen <=> Biliverdin-IX-delta + CO + Fe2+ + 3 Acceptor + 3 H2O (R11816, EC 1.14.99.58). Catalysed by heme oxygenase (biliverdin-IX-beta and delta-forming): NLX30_01145.
* 3-Phospho-D-glycerate <=> 3-Phospho-D-glyceroyl phosphate. ATP + 3-Phospho-D-glycerate <=> ADP + 3-Phospho-D-glyceroyl phosphate (R01512, EC 2.7.2.3). Catalysed by phosphoglycerate kinase: NLX30_15330.
* 3-Phospho-D-glycerate <=> 3-Phosphonooxypyruvate. 3-Phospho-D-glycerate + NAD+ <=> 3-Phosphonooxypyruvate + NADH + H+ (R01513, EC 1.1.1.95). Catalysed by D-3-phosphoglycerate dehydrogenase / 2-oxoglutarate reductase: NLX30_17905.
* L-Serine <=> Pyruvate. L-Serine <=> Pyruvate + Ammonia (R00220, EC 4.3.1.17, 4.3.1.19). Catalysed by L-serine dehydratase: NLX30_00695, NLX30_25245; threonine dehydratase: NLX30_11395, ilvA (NLX30_15865); L-serine/L-threonine ammonia-lyase: NLX30_06495.
* L-Serine <=> O-Phospho-L-serine. O-Phospho-L-serine + H2O <=> L-Serine + Orthophosphate (R00582, EC 3.1.3.3). Catalysed by phosphoserine phosphatase: serB (NLX30_10515).
* O-Phospho-L-serine <=> 3-Phosphonooxypyruvate. O-Phospho-L-serine + 2-Oxoglutarate <=> 3-Phosphonooxypyruvate + L-Glutamate (R04173, EC 2.6.1.52). Catalysed by phosphoserine aminotransferase: serC (NLX30_05305).
* L-Cystathionine <=> L-Homocysteine. L-Cystathionine + H2O <=> L-Homocysteine + Ammonia + Pyruvate (R01286, EC 4.4.1.13). Catalysed by cysteine-S-conjugate beta-lyase: NLX30_10520, metC (NLX30_20655), metC (NLX30_22395), metC (NLX30_26950).
* L-Homocysteine <=> L-Methionine. 5-Methyltetrahydrofolate + L-Homocysteine <=> Tetrahydrofolate + L-Methionine (R00946, EC 2.1.1.13). Catalysed by 5-methyltetrahydrofolate--homocysteine methyltransferase: NLX30_16795, metH (NLX30_16800).
* 2-(2'-Methylthio)ethylmalic acid <=> 3-(2'-Methylthio)ethylmalic acid (R08620, EC 4.2.1.170). Catalysed by 3-isopropylmalate/(R)-2-methylmalate dehydratase large subunit: leuC.
* 2-Oxo-5-methylthiopentanoic acid <=> Homomethionine. 2-Oxo-5-methylthiopentanoic acid + L-Amino acid <=> Homomethionine + 2-Oxo acid (R08622, EC 2.6.1.-). Catalysed by branched-chain amino acid aminotransferase: NLX30_15345.
* L-Homocysteine <=> L-Methionine. 5-Methyltetrahydropteroyltri-L-glutamate + L-Homocysteine <=> Tetrahydropteroyltri-L-glutamate + L-Methionine (R04405, EC 2.1.1.14). Catalysed by 5-methyltetrahydropteroyltriglutamate--homocysteine methyltransferase: metE (NLX30_24715), NLX30_36290.
* D-Glycerate <=> 2-Phospho-D-glycerate. D-Glycerate + ATP <=> 2-Phospho-D-glycerate + ADP (R08572, EC 2.7.1.165). Catalysed by glycerate 2-kinase: NLX30_11285.
* 2-Phospho-D-glycerate <=> Phosphoenolpyruvate. 2-Phospho-D-glycerate <=> Phosphoenolpyruvate + H2O (R00658, EC 4.2.1.11). Catalysed by enolase 1/2/3: eno (NLX30_12335).
* 2-Phospho-D-glycerate <=> 3-Phospho-D-glycerate (R01518, EC 5.4.2.11). Catalysed by 2,3-bisphosphoglycerate-dependent phosphoglycerate mutase: gpmA (NLX30_16510); 2,3-bisphosphoglycerate-dependent phosphoglycerate mutase: NLX30_03295.
* Ammonia <=> L-Glutamine. L-Glutamine + H2O <=> L-Glutamate + Ammonia (R00256, EC 3.5.1.2, 6.3.5.5). Catalysed by glutaminase: NLX30_26515; carbamoyl-phosphate synthase large subunit: carB; carbamoyl-phosphate synthase small subunit: carA.
* L-Proline <=> (S)-1-Pyrroline-5-carboxylate. L-Proline + NAD+ <=> (S)-1-Pyrroline-5-carboxylate + NADH + H+ (R01248, EC 1.5.1.2). Catalysed by pyrroline-5-carboxylate reductase: proC (NLX30_03525).
* L-Proline <=> (S)-1-Pyrroline-5-carboxylate. L-Proline + NADP+ <=> (S)-1-Pyrroline-5-carboxylate + NADPH + H+ (R01251, EC 1.5.1.2). Catalysed by pyrroline-5-carboxylate reductase: proC.
* L-Proline <=> (S)-1-Pyrroline-5-carboxylate. L-Proline + Quinone <=> (S)-1-Pyrroline-5-carboxylate + Hydroquinone (R01253, EC 1.5.5.2). Catalysed by RHH-type transcriptional regulator, proline utilization regulon repressor / proline dehydrogenase / delta 1-pyrroline-5-carboxylate dehydrogenase: putA (NLX30_00560).
* ATP + Glycerol <=> ADP + sn-Glycerol 3-phosphate (R00847, EC 2.7.1.30). Catalysed by glycerol kinase: glpK (NLX30_15580), NLX30_33255.
* Links 1-Acylglycerol and Glycerol. 1-Acylglycerol + H2O <=> Glycerol + Fatty acid (R01351, EC 3.1.1.23). Catalysed by acylglycerol lipase: NLX30_05385.
* Links D-Glyceraldehyde and D-Glycerate. D-Glyceraldehyde + NAD+ + H2O <=> D-Glycerate + NADH + H+ (R01752, EC 1.2.1.3). Catalysed by aldehyde dehydrogenase (NAD+): NLX30_10330, NLX30_14250, NLX30_35435, NLX30_37175, NLX30_37305, NLX30_37470.
* Links Triacylglycerol and 1,2-Diacyl-sn-glycerol. Triacylglycerol + H2O <=> 1,2-Diacyl-sn-glycerol + Fatty acid (R02250, EC 3.1.1.3). Catalysed by triacylglycerol lipase: NLX30_33705.
* CDP-diacylglycerol <=> Phosphatidylserine. CDP-diacylglycerol + L-Serine <=> CMP + Phosphatidylserine (R01800, EC 2.7.8.8). Catalysed by CDP-diacylglycerol---serine O-phosphatidyltransferase: pssA (NLX30_13255).
* Phosphatidylserine <=> Phosphatidylethanolamine. Phosphatidylserine <=> Phosphatidylethanolamine + CO2 (R02055, EC 4.1.1.65). Catalysed by phosphatidylserine decarboxylase: NLX30_13260.
* Phosphatidate <=> CDP-diacylglycerol. CTP + Phosphatidate <=> Diphosphate + CDP-diacylglycerol (R01799, EC 2.7.7.41). Catalysed by phosphatidate cytidylyltransferase: NLX30_07415, NLX30_11745.
* Phosphatidate <=> 1-Acyl-sn-glycerol 3-phosphate. Phosphatidate + CoA <=> 1-Acyl-sn-glycerol 3-phosphate + Acyl-CoA (R02241, EC 2.3.1.51). Catalysed by 1-acyl-sn-glycerol-3-phosphate acyltransferase: NLX30_04285, NLX30_15705.
* Phosphatidylcholine <=> 1,2-Diacyl-sn-glycerol. Phosphatidylcholine + H2O <=> 1,2-Diacyl-sn-glycerol + Choline phosphate (R01312, EC 3.1.4.3). Catalysed by phospholipase C: NLX30_05955, NLX30_17025, NLX30_18005, NLX30_20955, NLX30_23550, NLX30_24395, NLX30_24995, NLX30_30150, NLX30_31200, NLX30_35510.
* 1,2-Diacyl-sn-glycerol <=> Phosphatidate. ATP + 1,2-Diacyl-sn-glycerol <=> ADP + Phosphatidate (R02240, EC 2.7.1.107). Catalysed by diacylglycerol kinase (ATP): NLX30_13310.
* Phosphatidylethanolamine <=> 1,2-Diacyl-sn-glycerol. Phosphatidylethanolamine + H2O <=> 1,2-Diacyl-sn-glycerol + Ethanolamine phosphate (R02052, EC 3.1.4.3). Catalysed by phospholipase C: NLX30_05955, NLX30_17025, NLX30_18005, NLX30_20955, NLX30_23550, NLX30_24395, NLX30_24995, NLX30_30150, NLX30_31200, NLX30_35510.
* Phosphatidylethanolamine <=> Phosphatidyl-N-methylethanolamine. S-Adenosyl-L-methionine + Phosphatidylethanolamine <=> S-Adenosyl-L-homocysteine + Phosphatidyl-N-methylethanolamine (R02056, EC 2.1.1.17). Catalysed by phosphatidylethanolamine/phosphatidyl-N-methylethanolamine N-methyltransferase: NLX30_09450, NLX30_21200.
